biotin biosynthesis I in Streptococcus salivarius
Subsystem of 1304.0 (lanl/friendlyNets), a genome-scale metabolic model of Streptococcus salivarius. It holds 9 reactions and 3 genes.
The model file names no subsystems; reactions are grouped by the subsystem or pathway that their identifiers have in BiGG, VMH, KEGG or MetaCyc, so a group may be only a fragment of its pathway.

1. rxn41452_c0, EC 2.1.1.197
   S-Adenosyl-L-methionine + Malonyl-acyl-carrierprotein- → S-Adenosyl-homocysteine + Malonyl-acp-methyl-ester  (cytosol)

2. 3-oxo-glutaryl-[acp] methyl ester synthase
   Malonyl-acp-methyl-ester + Malonyl-acyl-carrierprotein- ⇌ CO2 + ACP + 3-Ketoglutaryl-ACP-methyl-ester  (cytosol)
   Genes: WP_022495982.1

3. 3-oxo-glutaryl-[acp] methyl ester reductase, EC 1.1.1.100
   3-Ketoglutaryl-ACP-methyl-ester + NADPH + H+ ⇌ 3-Hydroxyglutaryl-ACP-methyl-ester + NADP  (cytosol)
   Genes: WP_002885572.1

4. RXN-11477, EC 4.2.1.59
   3-Hydroxyglutaryl-ACP-methyl-ester → Enoylglutaryl-ACP-methyl-esters + H2O  (cytosol)
   Genes: WP_002885470.1

5. RXN-11478, EC 1.3.1.10
   NADPH + H+ + Enoylglutaryl-ACP-methyl-esters → Glutaryl-ACP-methyl-esters + NADP  (cytosol)

6. RXN-11479, EC 2.3.1.41
   Malonyl-acyl-carrierprotein- + Glutaryl-ACP-methyl-esters → CO2 + ACP + 3-Ketopimeloyl-ACP-methyl-esters  (cytosol)

7. 3-oxo-pimeloyl-[acp] methyl ester reductase, EC 1.1.1.100
   3-Ketopimeloyl-ACP-methyl-esters + NADPH + H+ ⇌ NADP + 3-hydroxypimeloyl-ACP-methyl-esters  (cytosol)
   Genes: WP_002885572.1

8. RXN-11481, EC 4.2.1.59
   3-hydroxypimeloyl-ACP-methyl-esters → Enoylpimeloyl-ACP-methyl-esters + H2O  (cytosol)
   Genes: WP_002885470.1

9. RXN-11482, EC 1.3.1.10
   NADPH + H+ + Enoylpimeloyl-ACP-methyl-esters → NADP + O-[S-(6-methoxycarbonylhexanoyl)pantetheine-4'-phosphoryl]-L-serine(1-) residue  (cytosol)